BiGGr 562_63041: Cofactor and Prosthetic Group Metabolism
Organism: Escherichia coli (genome 562.63041)
5 reactions and 7 genes.
The model file names no subsystems; reactions are grouped by the subsystem or pathway that their identifiers have in BiGG, VMH, KEGG or MetaCyc, so a group may be only a fragment of its pathway.

1. riboflavin synthase
   5-amino-6-(D-ribitylamino)uracil + (2S)-2-hydroxy-3-oxobutyl phosphate(2-) -> 6,7-dimethyl-8-(1-D-ribityl)lumazine + 2 H2O + phosphate  (cytosol)
   Genes: AOPENELP_03357

2. pyridoxal kinase
   ATP(4-) + pyridoxal -> ADP(3-) + hydron + pyridoxal 5'-phosphate(2-)  (cytosol)
   Genes: AOPENELP_01355 or AOPENELP_02142

3. superoxide dismutase
   2 hydron + 2 superoxide -> hydrogen peroxide + dioxygen  (cytosol)
   Genes: AOPENELP_04301 or AOPENELP_02122

4. hydroxyethylthiazole kinase
   5-(2-hydroxyethyl)-4-methylthiazole + ATP(4-) -> 4-methyl-5-(2-phosphonatooxyethyl)thiazole(2-) + ADP(3-) + hydron  (cytosol)
   Genes: AOPENELP_01663

5. phosphopantothenate-cysteine ligase
   (R)-4'-phosphonatopantothenate(3-) + CTP(4-) + L-cysteine zwitterion -> N-[(R)-4-phosphonatopantothenoyl]-L-cysteinate(3-) + cytidine 5'-monophosphate(2-) + hydron + diphosphate(3-)  (cytosol)
   Genes: AOPENELP_00070